Lactobacillus johnsonii strain 117a (Tjmoutinho/Lactobacillus): Arginine and proline metabolism
Organism: Lactobacillus johnsonii
7 reactions and 5 genes.
The model file names no subsystems; reactions are grouped by the subsystem or pathway that their identifiers have in BiGG, VMH, KEGG or MetaCyc, so a group may be only a fragment of its pathway.

1. L-glutamate 5-semialdehyde dehydratase (spontaneous) (rxn02374_c)
   L-Glutamate5-semialdehyde → H2O + H+ + 1-Pyrroline-5-carboxylate  (cytosol)

2. gamma-glutamyl-gamma aminobutyric acid dehydrogenase (rxn05127_c), EC 1.2.1.-
   H2O + NADP + gamma-glutamyl-gamma-butyraldehyde → NADPH + 2 H+ + gamma-Glutamyl-GABA  (cytosol)
   Genes: 33959_._336_._peg_._105

3. carbamoyl-phosphate:N2-acetyl-L-ornithine carbamoyltransferase (rxn05012_c), EC 2.1.3.9
   Carbamoylphosphate + N-Acetylornithine → Phosphate + H+ + N-Acetyl-L-citrulline  (cytosol)
   Genes: 33959_._336_._peg_._914

4. N2-Acetyl-L-ornithine amidohydrolase (rxn00469_c), EC 3.5.1.14, 3.5.1.16
   H2O + N-Acetylornithine ⇌ Acetate + Ornithine  (cytosol)
   Genes: 33959_._336_._peg_._1811

5. L-ornithine carboxy-lyase (putrescine-forming) (rxn00470_c), EC 4.1.1.17
   Ornithine + H+ → CO2 + Putrescine  (cytosol)
   Genes: 33959_._336_._peg_._1578 or 33959_._336_._peg_._111

6. 4-aminobutanal:NAD+ 1-oxidoreductase (rxn01851_c), EC 1.2.1.-, 1.2.1.19, 1.2.1.3
   H2O + NAD + 4-Aminobutanal → NADH + 2 H+ + GABA  (cytosol)
   Genes: 33959_._336_._peg_._105

7. rxn05126 (rxn05126_c), EC 1.2.1.-
   H2O + NAD + gamma-glutamyl-gamma-butyraldehyde → NADH + 2 H+ + gamma-Glutamyl-GABA  (cytosol)
   Genes: 33959_._336_._peg_._105